CP061335 (sDiegoMart/coralme): Cofactor and Prosthetic Group Biosynthesis, Porphyrin and Chlorophyll Metabolism
Organism: an organism or community that the file does not name
3 reactions and 3 genes.
The model file names no subsystems; reactions are grouped by the subsystem or pathway that their identifiers have in BiGG, VMH, KEGG or MetaCyc, so a group may be only a fragment of its pathway.

reaction | equation | compartment | EC | gene rule | PMID
HYGBDIAS: Hydrogenobyrinic acid a c diamide synthase  glutamine hydrolysing | 2 ATP + H2O + 2 L-Glutamine + Hydrogenobyrinate -> 2 ADP + 2 L-Glutamate + 2 H+ + Diphosphate + Hydrogenobyrinate a,c diamide | cytosol | 6.3.5.11, 6.3.5.9 | G_PA14_47760 [ICJ54_08165] | -
COCHL: Cobaltochelatase | ATP + H2O + Co2+ + Hydrogenobyrinate a,c diamide -> ADP + Phosphate + 2 H+ + Cob(II)yrinate a,c diamide | cytosol | 6.6.1.2 | G_PA14_25970 [ICJ54_13720] | -
BLUB: Cobalamin biosynthesis | H2O + O2 + Reduced FMN -> Urea + D-Erythrose 4-phosphate + 5,6-Dimethylbenzimidazole + 1,2-Dioxopropanoic acid | cytosol | 1.13.11.79 | G_PA14_47750 [ICJ54_08170] | -

Genes: G_PA14_47760, G_PA14_25970, G_PA14_47750